Transport in Latilactobacillus curvatus
Subsystem of Latilactobacillus_curvatus_ELA214062__testmultiplegenomes.RAST.fbamodel (TheMEMOLab/SalmonMicrobialGenomeAtlas_SMGA), a genome-scale metabolic model of Latilactobacillus curvatus. It holds 115 reactions and 90 genes.
The model file names no subsystems; reactions are grouped by the subsystem or pathway that their identifiers have in BiGG, VMH, KEGG or MetaCyc, so a group may be only a fragment of its pathway.

- H2O [cytosol_0] + ATP [cytosol_0] + Phosphate [extracellular_0] -> ADP [cytosol_0] + 2 Phosphate [cytosol_0] + H+ [cytosol_0]. phosphate transporting ATPase (EC 3.6.3.27, 3.A.1.7.-, 7.3.2.1), encoded by (Latilactobacillus_curvatus_ELA214062__testmultiplegenomes.RAST.CDS.1204 or Latilactobacillus_curvatus_ELA214062__testmultiplegenomes.RAST.CDS.965) or Latilactobacillus_curvatus_ELA214062__testmultiplegenomes.RAST.CDS.1205 or (Latilactobacillus_curvatus_ELA214062__testmultiplegenomes.RAST.CDS.1207 or Latilactobacillus_curvatus_ELA214062__testmultiplegenomes.RAST.CDS.1208) or (Latilactobacillus_curvatus_ELA214062__testmultiplegenomes.RAST.CDS.481 or Latilactobacillus_curvatus_ELA214062__testmultiplegenomes.RAST.CDS.912 or Latilactobacillus_curvatus_ELA214062__testmultiplegenomes.RAST.CDS.1009) or Latilactobacillus_curvatus_ELA214062__testmultiplegenomes.RAST.CDS.1206.
- D-Glucose [extracellular_0] + Phosphoenolpyruvate [cytosol_0] -> Pyruvate [cytosol_0] + D-glucose-6-phosphate [cytosol_0]. D glucose transport via PEP Pyr PTS, encoded by Latilactobacillus_curvatus_ELA214062__testmultiplegenomes.RAST.CDS.66 or Latilactobacillus_curvatus_ELA214062__testmultiplegenomes.RAST.CDS.67.
- Phosphoenolpyruvate [cytosol_0] + Salicin [extracellular_0] <-> Pyruvate [cytosol_0] + Salicin-6P [cytosol_0]. salicin transport via PEP:Pyr PTS, encoded by Latilactobacillus_curvatus_ELA214062__testmultiplegenomes.RAST.CDS.66.
- Phosphoenolpyruvate [cytosol_0] + GLUM [extracellular_0] <-> Pyruvate [cytosol_0] + D-Glucosamine phosphate [cytosol_0]. D-glucosamine transport via PEP:Pyr PTS, encoded by Latilactobacillus_curvatus_ELA214062__testmultiplegenomes.RAST.CDS.66.
- Phosphoenolpyruvate [cytosol_0] + D-Fructose [extracellular_0] <-> Pyruvate [cytosol_0] + D-fructose-1-phosphate [cytosol_0]. D-fructose transport via PEP:Pyr PTS, encoded by Latilactobacillus_curvatus_ELA214062__testmultiplegenomes.RAST.CDS.1646 or Latilactobacillus_curvatus_ELA214062__testmultiplegenomes.RAST.CDS.66 or Latilactobacillus_curvatus_ELA214062__testmultiplegenomes.RAST.CDS.1646 or Latilactobacillus_curvatus_ELA214062__testmultiplegenomes.RAST.CDS.1646.
- Phosphoenolpyruvate [cytosol_0] + D-Mannitol [extracellular_0] <-> Pyruvate [cytosol_0] + D-mannitol-1-phosphate [cytosol_0]. mannitol transport via PEP:Pyr PTS, encoded by Latilactobacillus_curvatus_ELA214062__testmultiplegenomes.RAST.CDS.66.
- Phosphoenolpyruvate [cytosol_0] + Maltose [extracellular_0] <-> Pyruvate [cytosol_0] + maltose-6-phosphate [cytosol_0]. maltose transport via PEP:Pyr PTS, encoded by Latilactobacillus_curvatus_ELA214062__testmultiplegenomes.RAST.CDS.66.
- Phosphoenolpyruvate [cytosol_0] + Sucrose [extracellular_0] <-> Pyruvate [cytosol_0] + 6-Phosphosucrose [cytosol_0]. sucrose transport via PEP:Pyr PTS, encoded by Latilactobacillus_curvatus_ELA214062__testmultiplegenomes.RAST.CDS.66.
- Phosphoenolpyruvate [cytosol_0] + Dulcose [extracellular_0] <-> Pyruvate [cytosol_0] + Galactitol 1-phosphate [cytosol_0]. Galactitol transport via PEP:Pyr PTS, encoded by (Latilactobacillus_curvatus_ELA214062__testmultiplegenomes.RAST.CDS.18 and Latilactobacillus_curvatus_ELA214062__testmultiplegenomes.RAST.CDS.66) or Latilactobacillus_curvatus_ELA214062__testmultiplegenomes.RAST.CDS.17.
- Phosphoenolpyruvate [cytosol_0] + N-Acetyl-D-glucosamine [extracellular_0] <-> Pyruvate [cytosol_0] + N-Acetyl-D-glucosamine 6-phosphate [cytosol_0]. N-Acetyl-D-glucosamine transport via PEP:Pyr PTS, encoded by Latilactobacillus_curvatus_ELA214062__testmultiplegenomes.RAST.CDS.1693 and Latilactobacillus_curvatus_ELA214062__testmultiplegenomes.RAST.CDS.66.
- Phosphoenolpyruvate [cytosol_0] + Ursin [extracellular_0] <-> Pyruvate [cytosol_0] + Arbutin-6P [cytosol_0]. arbutin transport via PEP:Pyr PTS, encoded by Latilactobacillus_curvatus_ELA214062__testmultiplegenomes.RAST.CDS.66.
- Phosphoenolpyruvate [cytosol_0] + Sorbitol [extracellular_0] <-> Pyruvate [cytosol_0] + Sorbitol 6-phosphate [cytosol_0]. D-sorbitol transport via PEP:Pyr PTS (periplasm), encoded by Latilactobacillus_curvatus_ELA214062__testmultiplegenomes.RAST.CDS.66.
- Phosphoenolpyruvate [cytosol_0] + D-Mannose [extracellular_0] <-> Pyruvate [cytosol_0] + D-mannose-6-phosphate [cytosol_0]. D-mannose transport via PEP:Pyr PTS, encoded by (Latilactobacillus_curvatus_ELA214062__testmultiplegenomes.RAST.CDS.1108 or Latilactobacillus_curvatus_ELA214062__testmultiplegenomes.RAST.CDS.1470 or Latilactobacillus_curvatus_ELA214062__testmultiplegenomes.RAST.CDS.1706) or (Latilactobacillus_curvatus_ELA214062__testmultiplegenomes.RAST.CDS.466 and Latilactobacillus_curvatus_ELA214062__testmultiplegenomes.RAST.CDS.66) or (Latilactobacillus_curvatus_ELA214062__testmultiplegenomes.RAST.CDS.1709 or Latilactobacillus_curvatus_ELA214062__testmultiplegenomes.RAST.CDS.1111 or Latilactobacillus_curvatus_ELA214062__testmultiplegenomes.RAST.CDS.466) or Latilactobacillus_curvatus_ELA214062__testmultiplegenomes.RAST.CDS.1472 or (Latilactobacillus_curvatus_ELA214062__testmultiplegenomes.RAST.CDS.1472 or Latilactobacillus_curvatus_ELA214062__testmultiplegenomes.RAST.CDS.1708 or Latilactobacillus_curvatus_ELA214062__testmultiplegenomes.RAST.CDS.1106) or (Latilactobacillus_curvatus_ELA214062__testmultiplegenomes.RAST.CDS.1707 or Latilactobacillus_curvatus_ELA214062__testmultiplegenomes.RAST.CDS.1107 or Latilactobacillus_curvatus_ELA214062__testmultiplegenomes.RAST.CDS.466 or Latilactobacillus_curvatus_ELA214062__testmultiplegenomes.RAST.CDS.1471).
- Phosphoenolpyruvate [cytosol_0] + TRHL [extracellular_0] <-> Pyruvate [cytosol_0] + Trehalose 6-phosphate [cytosol_0]. trehalose transport via PEP:Pyr PTS, encoded by Latilactobacillus_curvatus_ELA214062__testmultiplegenomes.RAST.CDS.1691 or Latilactobacillus_curvatus_ELA214062__testmultiplegenomes.RAST.CDS.1691 or Latilactobacillus_curvatus_ELA214062__testmultiplegenomes.RAST.CDS.1691 or Latilactobacillus_curvatus_ELA214062__testmultiplegenomes.RAST.CDS.66.
- Phosphoenolpyruvate [cytosol_0] + CELB [extracellular_0] <-> Pyruvate [cytosol_0] + cellobiose 6-phoshate [cytosol_0]. cellobiose transport via PEP:Pyr PTS, encoded by Latilactobacillus_curvatus_ELA214062__testmultiplegenomes.RAST.CDS.235 or (Latilactobacillus_curvatus_ELA214062__testmultiplegenomes.RAST.CDS.248 or Latilactobacillus_curvatus_ELA214062__testmultiplegenomes.RAST.CDS.60 or Latilactobacillus_curvatus_ELA214062__testmultiplegenomes.RAST.CDS.1568 or Latilactobacillus_curvatus_ELA214062__testmultiplegenomes.RAST.CDS.59 or Latilactobacillus_curvatus_ELA214062__testmultiplegenomes.RAST.CDS.921) or Latilactobacillus_curvatus_ELA214062__testmultiplegenomes.RAST.CDS.134.
- Phosphoenolpyruvate [cytosol_0] + N-Acetylmuramate [extracellular_0] <-> Pyruvate [cytosol_0] + MurNAc 6-phosphate [cytosol_0]. N-acetylmuramate transport via PEP:Pyr PTS (periplasm), encoded by Latilactobacillus_curvatus_ELA214062__testmultiplegenomes.RAST.CDS.1135 or Latilactobacillus_curvatus_ELA214062__testmultiplegenomes.RAST.CDS.1135.
- O2 [extracellular_0] -> O2 [cytosol_0]. O2 transport via diffusion, encoded by unknown gene.
- CO2 [extracellular_0] <-> CO2 [cytosol_0]. CO2 transporter via diffusion, encoded by unknown gene.
- Methane [extracellular_0] <-> Methane [cytosol_0]. Methane Transport, encoded by unknown gene.
- 2 H+ [cytosol_0] + Na+ [extracellular_0] <-> 2 H+ [extracellular_0] + Na+ [cytosol_0]. Proton sodium antiport, encoded by (Latilactobacillus_curvatus_ELA214062__testmultiplegenomes.RAST.CDS.1227 or Latilactobacillus_curvatus_ELA214062__testmultiplegenomes.RAST.CDS.1398) or (Latilactobacillus_curvatus_ELA214062__testmultiplegenomes.RAST.CDS.1398 or Latilactobacillus_curvatus_ELA214062__testmultiplegenomes.RAST.CDS.1227) or Latilactobacillus_curvatus_ELA214062__testmultiplegenomes.RAST.CDS.1099 or Latilactobacillus_curvatus_ELA214062__testmultiplegenomes.RAST.CDS.906 or Latilactobacillus_curvatus_ELA214062__testmultiplegenomes.RAST.CDS.716 or Latilactobacillus_curvatus_ELA214062__testmultiplegenomes.RAST.CDS.715 or Latilactobacillus_curvatus_ELA214062__testmultiplegenomes.RAST.CDS.717 or Latilactobacillus_curvatus_ELA214062__testmultiplegenomes.RAST.CDS.86.
- H2 [cytosol_0] <-> H2 [extracellular_0]. hydrogen transport via diffusion (extracellular to periplasm), encoded by unknown gene.
- H2O [extracellular_0] <-> H2O [cytosol_0]. H2Ot5, encoded by unknown gene.
- H+ [cytosol_0] + Acetate [cytosol_0] -> Acetate [extracellular_0] + H+ [extracellular_0]. acetate reversible transport via proton symport (EC 2.A.1.13.-), encoded by unknown gene.
- H2O [cytosol_0] + ATP [cytosol_0] + L-methionine R-oxide [extracellular_0] -> ADP [cytosol_0] + Phosphate [cytosol_0] + H+ [cytosol_0] + L-methionine R-oxide [cytosol_0]. L-methionine R-oxide transport via ABC system, encoded by Latilactobacillus_curvatus_ELA214062__testmultiplegenomes.RAST.CDS.974 and Latilactobacillus_curvatus_ELA214062__testmultiplegenomes.RAST.CDS.973.
- H2O [cytosol_0] + ATP [cytosol_0] + Pb [cytosol_0] -> ADP [cytosol_0] + Phosphate [cytosol_0] + H+ [cytosol_0] + Pb [extracellular_0]. Lead (Pb+2) ABC transporter, encoded by Latilactobacillus_curvatus_ELA214062__testmultiplegenomes.RAST.CDS.64 or Latilactobacillus_curvatus_ELA214062__testmultiplegenomes.RAST.CDS.523.
- H+ [extracellular_0] + Putrescine [extracellular_0] -> H+ [cytosol_0] + Putrescine [cytosol_0]. Transport of putrescine extracellular, encoded by Latilactobacillus_curvatus_ELA214062__testmultiplegenomes.RAST.CDS.1810.
- Ornithine [cytosol_0] + Putrescine [extracellular_0] <-> Ornithine [extracellular_0] + Putrescine [cytosol_0]. putrescine/ornithine antiporter (periplasm), encoded by Latilactobacillus_curvatus_ELA214062__testmultiplegenomes.RAST.CDS.1810.
- L-Arginine [extracellular_0] + Ornithine [cytosol_0] <-> L-Arginine [cytosol_0] + Ornithine [extracellular_0]. arginine/ornithine antiporter (periplasm), encoded by Latilactobacillus_curvatus_ELA214062__testmultiplegenomes.RAST.CDS.1652 or Latilactobacillus_curvatus_ELA214062__testmultiplegenomes.RAST.CDS.1675.
- L-Arginine [extracellular_0] + H+ [extracellular_0] <-> L-Arginine [cytosol_0] + H+ [cytosol_0]. ARGt2, encoded by unknown gene.
- H2O [cytosol_0] + ATP [cytosol_0] + Cd2+ [cytosol_0] -> ADP [cytosol_0] + Phosphate [cytosol_0] + H+ [cytosol_0] + Cd2+ [extracellular_0]. Cadmium translocating P type ATPase (EC 3.6.3.3, 3.6.3.46, 3.A.3.-.-), encoded by Latilactobacillus_curvatus_ELA214062__testmultiplegenomes.RAST.CDS.523 or Latilactobacillus_curvatus_ELA214062__testmultiplegenomes.RAST.CDS.64.
- H+ [extracellular_0] + GLCN [extracellular_0] <-> H+ [cytosol_0] + GLCN [cytosol_0]. D gluconate transport via proton symport reversible, encoded by Latilactobacillus_curvatus_ELA214062__testmultiplegenomes.RAST.CDS.263.
- H+ [extracellular_0] + K+ [extracellular_0] <-> H+ [cytosol_0] + K+ [cytosol_0]. potassium irreversible transport via proton symporter (EC 2.A.37.-.-), encoded by Latilactobacillus_curvatus_ELA214062__testmultiplegenomes.RAST.CDS.1024.
- H2O [cytosol_0] + ATP [cytosol_0] + L-Methionine [extracellular_0] -> ADP [cytosol_0] + Phosphate [cytosol_0] + L-Methionine [cytosol_0] + H+ [cytosol_0]. nonpolar amino acid transporting ATPase (EC 3.6.3.22), encoded by (Latilactobacillus_curvatus_ELA214062__testmultiplegenomes.RAST.CDS.973 and Latilactobacillus_curvatus_ELA214062__testmultiplegenomes.RAST.CDS.974) or Latilactobacillus_curvatus_ELA214062__testmultiplegenomes.RAST.CDS.975.
- L-Methionine [extracellular_0] + H+ [extracellular_0] <-> L-Methionine [cytosol_0] + H+ [cytosol_0]. L-methionine reversible transport via proton symport, encoded by unknown gene.
- H2O [cytosol_0] + ATP [cytosol_0] + Choline sulfate [extracellular_0] -> ADP [cytosol_0] + Phosphate [cytosol_0] + H+ [cytosol_0] + Choline sulfate [cytosol_0]. Choline ABC transport, encoded by Latilactobacillus_curvatus_ELA214062__testmultiplegenomes.RAST.CDS.714.
- H2O [cytosol_0] + ATP [cytosol_0] + Zn2+ [extracellular_0] -> ADP [cytosol_0] + Phosphate [cytosol_0] + Zn2+ [cytosol_0] + H+ [cytosol_0]. zinc transport via ABC system (EC 3.A.1.15.-, 7.2.2.s), encoded by Latilactobacillus_curvatus_ELA214062__testmultiplegenomes.RAST.CDS.280 or Latilactobacillus_curvatus_ELA214062__testmultiplegenomes.RAST.CDS.278 or Latilactobacillus_curvatus_ELA214062__testmultiplegenomes.RAST.CDS.279.
- H2O [cytosol_0] + ATP [cytosol_0] + Choline [extracellular_0] -> ADP [cytosol_0] + Phosphate [cytosol_0] + H+ [cytosol_0] + Choline [cytosol_0]. choline transport via ABC system, encoded by Latilactobacillus_curvatus_ELA214062__testmultiplegenomes.RAST.CDS.716 or Latilactobacillus_curvatus_ELA214062__testmultiplegenomes.RAST.CDS.714 or Latilactobacillus_curvatus_ELA214062__testmultiplegenomes.RAST.CDS.715 or Latilactobacillus_curvatus_ELA214062__testmultiplegenomes.RAST.CDS.717.
- H+ [extracellular_0] + Choline [extracellular_0] <-> H+ [cytosol_0] + Choline [cytosol_0]. choline transport via proton symport (periplasm), encoded by Latilactobacillus_curvatus_ELA214062__testmultiplegenomes.RAST.CDS.301.
- H+ [extracellular_0] + Carnitine [extracellular_0] <-> H+ [cytosol_0] + Carnitine [cytosol_0]. L-carnitine outward transport (H+ antiport), encoded by Latilactobacillus_curvatus_ELA214062__testmultiplegenomes.RAST.CDS.301.
- H2O [cytosol_0] + ATP [cytosol_0] + D-Methionine [extracellular_0] -> ADP [cytosol_0] + Phosphate [cytosol_0] + H+ [cytosol_0] + D-Methionine [cytosol_0]. D methionine transport via ABC system (EC 7.4.2.j), encoded by Latilactobacillus_curvatus_ELA214062__testmultiplegenomes.RAST.CDS.974 and Latilactobacillus_curvatus_ELA214062__testmultiplegenomes.RAST.CDS.973.
- L-Aspartate [extracellular_0] + H+ [extracellular_0] <-> L-Aspartate [cytosol_0] + H+ [cytosol_0]. Aspartate-H+ symport, encoded by Latilactobacillus_curvatus_ELA214062__testmultiplegenomes.RAST.CDS.1473.
- H2O [cytosol_0] + ATP [cytosol_0] + Butyro-betaine [extracellular_0] -> ADP [cytosol_0] + Phosphate [cytosol_0] + H+ [cytosol_0] + Butyro-betaine [cytosol_0]. Butyro-betaine ABC transport, encoded by (Latilactobacillus_curvatus_ELA214062__testmultiplegenomes.RAST.CDS.256 or Latilactobacillus_curvatus_ELA214062__testmultiplegenomes.RAST.CDS.858) and (Latilactobacillus_curvatus_ELA214062__testmultiplegenomes.RAST.CDS.255 or Latilactobacillus_curvatus_ELA214062__testmultiplegenomes.RAST.CDS.859) and (Latilactobacillus_curvatus_ELA214062__testmultiplegenomes.RAST.CDS.859 or Latilactobacillus_curvatus_ELA214062__testmultiplegenomes.RAST.CDS.254).
- H2O [cytosol_0] + ATP [cytosol_0] + Gly-Cys [extracellular_0] -> ADP [cytosol_0] + Phosphate [cytosol_0] + H+ [cytosol_0] + Gly-Cys [cytosol_0]. Gly-Cys ABC transporters (EC 3.A.1.5.-), encoded by Latilactobacillus_curvatus_ELA214062__testmultiplegenomes.RAST.CDS.379 or Latilactobacillus_curvatus_ELA214062__testmultiplegenomes.RAST.CDS.378.
- H2O [cytosol_0] + ATP [cytosol_0] + Putrescine [extracellular_0] -> ADP [cytosol_0] + Phosphate [cytosol_0] + H+ [cytosol_0] + Putrescine [cytosol_0]. putrescine transport via ABC system (EC 3.6.3.31), encoded by Latilactobacillus_curvatus_ELA214062__testmultiplegenomes.RAST.CDS.1093 or Latilactobacillus_curvatus_ELA214062__testmultiplegenomes.RAST.CDS.1094 or Latilactobacillus_curvatus_ELA214062__testmultiplegenomes.RAST.CDS.1091 or Latilactobacillus_curvatus_ELA214062__testmultiplegenomes.RAST.CDS.1092.
- H+ [extracellular_0] + XAN [extracellular_0] <-> H+ [cytosol_0] + XAN [cytosol_0]. Xanthine ion-coupled transport (EC 2.A.40.-.-), encoded by Latilactobacillus_curvatus_ELA214062__testmultiplegenomes.RAST.CDS.260 or Latilactobacillus_curvatus_ELA214062__testmultiplegenomes.RAST.CDS.737.
- H+ [extracellular_0] + Allantoin [extracellular_0] <-> H+ [cytosol_0] + Allantoin [cytosol_0]. allantoin transport in via proton symport, encoded by Latilactobacillus_curvatus_ELA214062__testmultiplegenomes.RAST.CDS.771.
- H+ [extracellular_0] + Riboflavin [extracellular_0] <-> H+ [cytosol_0] + Riboflavin [cytosol_0]. riboflavin transport in via proton symport, encoded by Latilactobacillus_curvatus_ELA214062__testmultiplegenomes.RAST.CDS.574.
- H2O [cytosol_0] + ATP [cytosol_0] + L-Arabinose [extracellular_0] -> ADP [cytosol_0] + Phosphate [cytosol_0] + H+ [cytosol_0] + L-Arabinose [cytosol_0]. L arabinose transport via ABC system, encoded by Latilactobacillus_curvatus_ELA214062__testmultiplegenomes.RAST.CDS.1412.
- H+ [extracellular_0] + Cytosine [extracellular_0] <-> H+ [cytosol_0] + Cytosine [cytosol_0]. cytosine transport in via proton symport, encoded by Latilactobacillus_curvatus_ELA214062__testmultiplegenomes.RAST.CDS.771.
- H+ [extracellular_0] + Thiamin [extracellular_0] <-> H+ [cytosol_0] + Thiamin [cytosol_0]. Thiamine transporter, encoded by Latilactobacillus_curvatus_ELA214062__testmultiplegenomes.RAST.CDS.771.
- H2O [cytosol_0] + ATP [cytosol_0] + Maltose [extracellular_0] -> ADP [cytosol_0] + Phosphate [cytosol_0] + H+ [cytosol_0] + Maltose [cytosol_0]. Maltose-ABC transport (EC 3.6.3.18, 3.6.3.19, 3.A.1.1.-), encoded by Latilactobacillus_curvatus_ELA214062__testmultiplegenomes.RAST.CDS.1412.
- H2O [cytosol_0] + ATP [cytosol_0] + BET [extracellular_0] -> ADP [cytosol_0] + Phosphate [cytosol_0] + H+ [cytosol_0] + BET [cytosol_0]. Glycine betaine transport via ABC system (EC 3.A.1.12.-), encoded by (Latilactobacillus_curvatus_ELA214062__testmultiplegenomes.RAST.CDS.858 or Latilactobacillus_curvatus_ELA214062__testmultiplegenomes.RAST.CDS.256) or ((Latilactobacillus_curvatus_ELA214062__testmultiplegenomes.RAST.CDS.859 or Latilactobacillus_curvatus_ELA214062__testmultiplegenomes.RAST.CDS.254) and (Latilactobacillus_curvatus_ELA214062__testmultiplegenomes.RAST.CDS.255 or Latilactobacillus_curvatus_ELA214062__testmultiplegenomes.RAST.CDS.859) and (Latilactobacillus_curvatus_ELA214062__testmultiplegenomes.RAST.CDS.256 or Latilactobacillus_curvatus_ELA214062__testmultiplegenomes.RAST.CDS.858)).
- H+ [extracellular_0] + BET [extracellular_0] <-> H+ [cytosol_0] + BET [cytosol_0]. Glycine betaine transport via proton symport reversible (EC 2.A.1.6.-), encoded by Latilactobacillus_curvatus_ELA214062__testmultiplegenomes.RAST.CDS.301.
- H2O [cytosol_0] + ATP [cytosol_0] + fe3 [extracellular_0] -> ADP [cytosol_0] + Phosphate [cytosol_0] + H+ [cytosol_0] + fe3 [cytosol_0]. ATP phosphohydrolase ferric ion transporting (EC 3.6.3.30, 7.2.2.e), encoded by unknown gene.
- Mn2+ [extracellular_0] + H+ [extracellular_0] -> Mn2+ [cytosol_0] + H+ [cytosol_0]. manganese transport in via proton symport (EC 2.A.55.-.-), encoded by Latilactobacillus_curvatus_ELA214062__testmultiplegenomes.RAST.CDS.262 or Latilactobacillus_curvatus_ELA214062__testmultiplegenomes.RAST.CDS.312.
- Co2+ [cytosol_0] <-> Co2+ [extracellular_0]. cobalt (Co+2) transport via diffusion (extracellular to periplasm), encoded by Latilactobacillus_curvatus_ELA214062__testmultiplegenomes.RAST.CDS.1177.
- H2O [cytosol_0] + ATP [cytosol_0] + ARSENOBETAINE [extracellular_0] -> ADP [cytosol_0] + Phosphate [cytosol_0] + H+ [cytosol_0] + ARSENOBETAINE [cytosol_0]. arsenobetaine transport in via ABC system, encoded by (Latilactobacillus_curvatus_ELA214062__testmultiplegenomes.RAST.CDS.859 or Latilactobacillus_curvatus_ELA214062__testmultiplegenomes.RAST.CDS.254) and (Latilactobacillus_curvatus_ELA214062__testmultiplegenomes.RAST.CDS.859 or Latilactobacillus_curvatus_ELA214062__testmultiplegenomes.RAST.CDS.255) and (Latilactobacillus_curvatus_ELA214062__testmultiplegenomes.RAST.CDS.256 or Latilactobacillus_curvatus_ELA214062__testmultiplegenomes.RAST.CDS.858).
- H2O [cytosol_0] + ATP [cytosol_0] + L-Methionine S-oxide [extracellular_0] -> ADP [cytosol_0] + Phosphate [cytosol_0] + H+ [cytosol_0] + L-Methionine S-oxide [cytosol_0]. L-methionine S-oxide transport via ABC system, encoded by Latilactobacillus_curvatus_ELA214062__testmultiplegenomes.RAST.CDS.974 and Latilactobacillus_curvatus_ELA214062__testmultiplegenomes.RAST.CDS.973.
- H2O [cytosol_0] + ATP [cytosol_0] + Hg2+ [cytosol_0] -> ADP [cytosol_0] + Phosphate [cytosol_0] + H+ [cytosol_0] + Hg2+ [extracellular_0]. Mercury (Hg+2) ABC transporter (periplasm), encoded by Latilactobacillus_curvatus_ELA214062__testmultiplegenomes.RAST.CDS.523 or Latilactobacillus_curvatus_ELA214062__testmultiplegenomes.RAST.CDS.64.
- L-Glutamate [extracellular_0] + H+ [extracellular_0] <-> L-Glutamate [cytosol_0] + H+ [cytosol_0]. GLUt2, encoded by Latilactobacillus_curvatus_ELA214062__testmultiplegenomes.RAST.CDS.1473.
- H2O [cytosol_0] + ATP [cytosol_0] + D-Ribose [extracellular_0] -> ADP [cytosol_0] + Phosphate [cytosol_0] + H+ [cytosol_0] + D-Ribose [cytosol_0]. monosaccharide transporting ATPase (EC 3.6.3.17), encoded by Latilactobacillus_curvatus_ELA214062__testmultiplegenomes.RAST.CDS.1156 or Latilactobacillus_curvatus_ELA214062__testmultiplegenomes.RAST.CDS.1157.
- H2O [cytosol_0] + ATP [cytosol_0] + crotonobetaine [extracellular_0] -> ADP [cytosol_0] + Phosphate [cytosol_0] + H+ [cytosol_0] + crotonobetaine [cytosol_0]. Crotono-betaine ABC transport, encoded by (Latilactobacillus_curvatus_ELA214062__testmultiplegenomes.RAST.CDS.859 or Latilactobacillus_curvatus_ELA214062__testmultiplegenomes.RAST.CDS.255) and (Latilactobacillus_curvatus_ELA214062__testmultiplegenomes.RAST.CDS.859 or Latilactobacillus_curvatus_ELA214062__testmultiplegenomes.RAST.CDS.254) and (Latilactobacillus_curvatus_ELA214062__testmultiplegenomes.RAST.CDS.256 or Latilactobacillus_curvatus_ELA214062__testmultiplegenomes.RAST.CDS.858).
- H2O [cytosol_0] + ATP [cytosol_0] + BIOT [extracellular_0] -> ADP [cytosol_0] + Phosphate [cytosol_0] + H+ [cytosol_0] + BIOT [cytosol_0]. Biotin ABC transporter, encoded by Latilactobacillus_curvatus_ELA214062__testmultiplegenomes.RAST.CDS.1351.
- BIOT [extracellular_0] + H+ [extracellular_0] <-> H+ [cytosol_0] + BIOT [cytosol_0]. Biotin uptake, encoded by unknown gene.
- H2O [cytosol_0] + ATP [cytosol_0] + Mn2+ [extracellular_0] -> ADP [cytosol_0] + Phosphate [cytosol_0] + Mn2+ [cytosol_0] + H+ [cytosol_0]. ABC type manganese permease complex (EC 3.6.3.35, 3.A.1.15.-, 7.2.2.c), encoded by Latilactobacillus_curvatus_ELA214062__testmultiplegenomes.RAST.CDS.1114 and Latilactobacillus_curvatus_ELA214062__testmultiplegenomes.RAST.CDS.1113 and Latilactobacillus_curvatus_ELA214062__testmultiplegenomes.RAST.CDS.1112.
- H+ [extracellular_0] + Uracil [extracellular_0] <-> H+ [cytosol_0] + Uracil [cytosol_0]. Uracil permease (EC 2.A.40.-.-), encoded by Latilactobacillus_curvatus_ELA214062__testmultiplegenomes.RAST.CDS.771 or Latilactobacillus_curvatus_ELA214062__testmultiplegenomes.RAST.CDS.503 or Latilactobacillus_curvatus_ELA214062__testmultiplegenomes.RAST.CDS.503.
- H2O [cytosol_0] + ATP [cytosol_0] + L-Glutamine [extracellular_0] -> ADP [cytosol_0] + Phosphate [cytosol_0] + L-Glutamine [cytosol_0] + H+ [cytosol_0]. ATP phosphohydrolase polar amino acid importing (EC 3.6.3.21, 7.4.2.1), encoded by Latilactobacillus_curvatus_ELA214062__testmultiplegenomes.RAST.CDS.94 or Latilactobacillus_curvatus_ELA214062__testmultiplegenomes.RAST.CDS.94.
- H+ [extracellular_0] + L-Glutamine [extracellular_0] <-> H+ [cytosol_0] + L-Glutamine [cytosol_0]. L-glutamine reversible transport via proton symport, encoded by unknown gene.
- Methanol [extracellular_0] <-> Methanol [cytosol_0]. Methanol diffusion, encoded by unknown gene.
- K+ [cytosol_0] -> K+ [extracellular_0]. Potassium uptake (EC 1.A.1.-.-), encoded by Latilactobacillus_curvatus_ELA214062__testmultiplegenomes.RAST.CDS.1786.
- H2O [cytosol_0] + ATP [cytosol_0] + D-Glucose [extracellular_0] -> ADP [cytosol_0] + Phosphate [cytosol_0] + D-Glucose [cytosol_0] + H+ [cytosol_0]. D-Glucose-ABC transport (EC 7.5.2.-), encoded by Latilactobacillus_curvatus_ELA214062__testmultiplegenomes.RAST.CDS.1412.
- H+ [cytosol_0] + 2 Cl- [extracellular_0] <-> H+ [extracellular_0] + 2 Cl- [cytosol_0]. Chlorideproton antiport, encoded by Latilactobacillus_curvatus_ELA214062__testmultiplegenomes.RAST.CDS.1045.
- H+ [extracellular_0] + L-Isoleucine [extracellular_0] <-> H+ [cytosol_0] + L-Isoleucine [cytosol_0]. Branched chain amino acid:H+ symporter (Isoleucine), encoded by unknown gene.
- H+ [extracellular_0] + L-Histidine [extracellular_0] <-> H+ [cytosol_0] + L-Histidine [cytosol_0]. HISt2, encoded by unknown gene.
- Niacin [extracellular_0] <-> Niacin [cytosol_0]. Nicotinate transport Plasma membrane, encoded by unknown gene.
- L-Tryptophan [extracellular_0] + H+ [extracellular_0] <-> H+ [cytosol_0] + L-Tryptophan [cytosol_0]. L-tryptophan transport in via proton symport (EC 2.A.3.1.-), encoded by unknown gene.
- L-Tyrosine [extracellular_0] + H+ [extracellular_0] <-> H+ [cytosol_0] + L-Tyrosine [cytosol_0]. TYRt6 (EC 2.A.3.1.-), encoded by unknown gene.
- H+ [extracellular_0] + Glycine [extracellular_0] <-> Glycine [cytosol_0] + H+ [cytosol_0]. glycine transport in/out via proton symport (EC 2.A.3.1.-), encoded by unknown gene.
- H+ [extracellular_0] + L-Threonine [extracellular_0] <-> L-Threonine [cytosol_0] + H+ [cytosol_0]. THRt2, encoded by unknown gene.
- PAN [extracellular_0] + H+ [extracellular_0] <-> H+ [cytosol_0] + PAN [cytosol_0]. Pantothenate reversible transport via proton symport, encoded by unknown gene.
- L-Serine [extracellular_0] + H+ [extracellular_0] <-> H+ [cytosol_0] + L-Serine [cytosol_0]. SERt2 (EC 2.A.42.-.-), encoded by unknown gene.
- L-Alanine [extracellular_0] + H+ [extracellular_0] <-> H+ [cytosol_0] + L-Alanine [cytosol_0]. L-alanine transport in via proton symport, encoded by unknown gene.
- ATP [cytosol_0] + H2O [cytosol_0] + Heme [extracellular_0] <-> Heme [cytosol_0] + Phosphate [cytosol_0] + ADP [cytosol_0] + H+ [cytosol_0]. Heme transport via ABC system, encoded by unknown gene.
- H2O [cytosol_0] + ATP [cytosol_0] + Cbl [extracellular_0] <-> Cbl [cytosol_0] + Phosphate [cytosol_0] + H+ [cytosol_0] + ADP [cytosol_0]. Cob(1)alamin transport via ABC system (periplasm) (EC 3.6.3.33), encoded by unknown gene.
- H+ [extracellular_0] + L-Leucine [extracellular_0] <-> L-Leucine [cytosol_0] + H+ [cytosol_0]. Branched chain amino acid:H+ symporter (Leucine), encoded by unknown gene.
- H+ [extracellular_0] + L-Phenylalanine [extracellular_0] <-> L-Phenylalanine [cytosol_0] + H+ [cytosol_0]. PHEt6 (EC 2.A.3.1.-), encoded by unknown gene.
- Folate [extracellular_0] + H+ [extracellular_0] <-> Folate [cytosol_0] + H+ [cytosol_0]. folate transport via proton simport, encoded by unknown gene.
- Pyridoxal [extracellular_0] <-> Pyridoxal [cytosol_0]. Pyridoxal transport, encoded by unknown gene.
- H+ [extracellular_0] + L-Asparagine [extracellular_0] <-> L-Asparagine [cytosol_0] + H+ [cytosol_0]. L-asparagine transport in via proton symport, encoded by unknown gene.
- H+ [extracellular_0] + L-Proline [extracellular_0] <-> L-Proline [cytosol_0] + H+ [cytosol_0]. L-proline transport in via proton symport, encoded by unknown gene.
- S-Adenosyl-L-methionine [extracellular_0] + H+ [extracellular_0] <-> S-Adenosyl-L-methionine [cytosol_0] + H+ [cytosol_0]. S adenosylmethionine permease SAM3, encoded by unknown gene.
- L-Cysteine [extracellular_0] + H+ [extracellular_0] <-> H+ [cytosol_0] + L-Cysteine [cytosol_0]. L-cysteine reversible transport via proton symport, encoded by unknown gene.
- L-Valine [extracellular_0] + H+ [extracellular_0] <-> H+ [cytosol_0] + L-Valine [cytosol_0]. L-valine transport in via proton symport, encoded by unknown gene.
- D-Arabinose [extracellular_0] -> D-Arabinose [cytosol_0]. Transport of arabinose low affinity extracellular, encoded by unknown gene.
- Adenosine [extracellular_0] + H+ [extracellular_0] -> H+ [cytosol_0] + Adenosine [cytosol_0]. ADNt2r, encoded by unknown gene.
- H2O [cytosol_0] + ATP [cytosol_0] + meso-2,6-Diaminopimelate [extracellular_0] -> H+ [cytosol_0] + ADP [cytosol_0] + Phosphate [cytosol_0] + meso-2,6-Diaminopimelate [cytosol_0]. M-diaminopimelic acid ABC transport (periplasm) (EC 7.4.2.-), encoded by unknown gene.
- Ca2+ [extracellular_0] + H+ [cytosol_0] -> H+ [extracellular_0] + Ca2+ [cytosol_0]. calcium transport in/out via proton antiporter (EC 2.A.19.-.-), encoded by unknown gene.
- 2.8 H+ [extracellular_0] + NAD [cytosol_0] + 2-Demethylmenaquinol 8 [cytosol_0] -> NADH [cytosol_0] + 2-Demethylmenaquinone 8 [cytosol_0] + 3.8 H+ [cytosol_0]. NADH dehydrogenase (demethylmenaquinone-8 & 2.8 protons) (EC 1.6.5.3), encoded by unknown gene.
- H+ [extracellular_0] + Chorismate [extracellular_0] -> Chorismate [cytosol_0] + H+ [cytosol_0]. chorismate transport in/out via proton symport, encoded by unknown gene.
- S-Ribosylhomocysteine [cytosol_0] -> S-Ribosylhomocysteine [extracellular_0]. S-Adenosyl-L-homocysteine transporter, encoded by unknown gene.
- H+ [extracellular_0] + 5-Aminolevulinate [extracellular_0] -> H+ [cytosol_0] + 5-Aminolevulinate [cytosol_0]. GABA specific permease, encoded by unknown gene.
- 1,2-Diacyl-sn-glycerol dioctadecanoyl [extracellular_0] -> 1,2-Diacyl-sn-glycerol dioctadecanoyl [cytosol_0]. 1,2 diacylglycerol transport via flipping (periplasm to cytoplasm, n-C18:0), encoded by unknown gene.
- ddca [extracellular_0] -> ddca [cytosol_0]. Fatty acid (dodecanoate) transport via facilitated irreversible diffusion (extracellular to periplasm), encoded by unknown gene.
- H+ [extracellular_0] + Myristic acid [extracellular_0] -> H+ [cytosol_0] + Myristic acid [cytosol_0]. Tetradecanoate transport via proton symport, encoded by unknown gene.
- 4-Hydroxybenzoate [extracellular_0] + H+ [extracellular_0] -> H+ [cytosol_0] + 4-Hydroxybenzoate [cytosol_0]. 4-Hydroxybenzoate transport via proton symport, encoded by unknown gene.
- H2O [cytosol_0] + ATP [cytosol_0] + Cu2+ [cytosol_0] -> ADP [cytosol_0] + Phosphate [cytosol_0] + Cu2+ [extracellular_0] + H+ [cytosol_0]. Copper transporting ATPase (EC 3.6.3.-, 3.6.3.4, 3.A.3.-.-), encoded by Latilactobacillus_curvatus_ELA214062__testmultiplegenomes.RAST.CDS.64 or Latilactobacillus_curvatus_ELA214062__testmultiplegenomes.RAST.CDS.523.
- H2O [cytosol_0] + ATP [cytosol_0] + Cu2+ [extracellular_0] -> ADP [cytosol_0] + Phosphate [cytosol_0] + Cu2+ [cytosol_0] + H+ [cytosol_0]. Copper transport via ABC system, encoded by Latilactobacillus_curvatus_ELA214062__testmultiplegenomes.RAST.CDS.64 or Latilactobacillus_curvatus_ELA214062__testmultiplegenomes.RAST.CDS.523.
- Menaquinol 8 [cytosol_0] + 2 Cytochrome-C-ox [cytosol_0] -> 2 H+ [extracellular_0] + Menaquinone 8 [cytosol_0] + 2 Cytochrome-C-red [cytosol_0]. cytochrome-c reductase (menaquinol: 2 protons), encoded by unknown gene.
- 6 H+ [cytosol_0] + 0.5 O2 [cytosol_0] + Cytochrome-C-red [cytosol_0] -> Cytochrome-C-ox [cytosol_0] + H2O [cytosol_0] + 4 H+ [extracellular_0]. cytochrome-c oxidase (2 protons translocated), encoded by unknown gene.
- H2O [cytosol_0] + ATP [cytosol_0] + Spermidine [extracellular_0] -> ADP [cytosol_0] + Phosphate [cytosol_0] + H+ [cytosol_0] + Spermidine [cytosol_0]. spermidine transport via ABC system (EC 3.6.3.31), encoded by Latilactobacillus_curvatus_ELA214062__testmultiplegenomes.RAST.CDS.1093 or Latilactobacillus_curvatus_ELA214062__testmultiplegenomes.RAST.CDS.1094 or Latilactobacillus_curvatus_ELA214062__testmultiplegenomes.RAST.CDS.1091 or Latilactobacillus_curvatus_ELA214062__testmultiplegenomes.RAST.CDS.1092.
- Spermidine [cytosol_0] + H+ [extracellular_0] <-> H+ [cytosol_0] + Spermidine [extracellular_0]. spermidine transport in via proton antiport, encoded by unknown gene.
- H2O [cytosol_0] + ATP [cytosol_0] + Mg [extracellular_0] -> ADP [cytosol_0] + Phosphate [cytosol_0] + H+ [cytosol_0] + Mg [cytosol_0]. Mg2 plus importing ATPase (EC 3.6.3.2, 7.2.2.m), encoded by unknown gene.
- Mg [cytosol_0] <-> Mg [extracellular_0]. magnesium transport in/out via permease (no H+) (EC 1.A.35.-.-), encoded by Latilactobacillus_curvatus_ELA214062__testmultiplegenomes.RAST.CDS.1177.
- L-Lysine [extracellular_0] + H+ [extracellular_0] <-> L-Lysine [cytosol_0] + H+ [cytosol_0]. L-lysine transport in via proton symport (periplasm), encoded by Latilactobacillus_curvatus_ELA214062__testmultiplegenomes.RAST.CDS.894.
- H+ [extracellular_0] + L-Lysine [cytosol_0] -> H+ [cytosol_0] + L-Lysine [extracellular_0]. L lysine transport out via proton antiport reversible, encoded by unknown gene.